Thiamine metabolism in Campylobacter jejuni subsp. jejuni 00-2426
Subsystem of 1380767.3 (emmamglass/PATHGENN), a genome-scale metabolic model of Campylobacter jejuni subsp. jejuni 00-2426. It holds 8 reactions and 9 genes.
The model file names no subsystems; reactions are grouped by the subsystem or pathway that their identifiers have in BiGG, VMH, KEGG or MetaCyc, so a group may be only a fragment of its pathway.
The model names genes by KEGG entries, such as cjj:CJJ81176_1064. These are probably homologs, not this organism's own genes.

1. Hydroxymethylpyrimidine Kinase (Phosphorylating) (rxn28046_c), EC 2.7.1.49
   Toxopyrimidine + ATP <=> ADP + H+ + 4-Amino-5-phosphomethyl-2-methylpyrimidine  (cytosol)
   Genes: cje:Cj1082c

2. Hydroxymethylpyrimidine Phosphokinase (rxn28109_c), EC 2.7.4.7
   4-Amino-5-phosphomethyl-2-methylpyrimidine + ATP <=> 4-Amino-2-methyl-5-diphosphomethylpyrimidine + ADP  (cytosol)
   Genes: cje:Cj1082c

3. Tmp-Ppase (rxn29006_c), EC 2.5.1.3
   4-Methyl-5--2-phosphoethyl-thiazole + H+ + 4-Amino-2-methyl-5-diphosphomethylpyrimidine <=> PPi + Thiamine phosphate  (cytosol)
   Genes: cje:Cj1081c or cjj:CJJ81176_1064

4. Rxnqt-4191.D (rxn33098_c), EC 3.1.3.-, 3.1.3.100, 3.1.3.2
   Thiamine phosphate + H2O => Thiamin + Phosphate + H+  (cytosol)
   Genes: llm:llmg_1854 or psuu:Psuf_007680

5. Thiamin Diphosphate Phosphohydrolase (rxn31790_c), EC 3.6.1.15
   H2O + TPP <=> Phosphate + H+ + Thiamine phosphate  (cytosol)
   Genes: psuu:Psuf_007680

6. ATP:thiamin-phosphate phosphotransferase (rxn38718_c), EC 2.7.4.16
   ATP + Thiamine phosphate => ADP + TPP  (cytosol)
   Genes: fin:KQS_13370 or cje:Cj1458c

7. 1-Deoxy-D-Xylulose-5-Phosphate Synthase (rxn27845_c), EC 2.2.1.7
   Pyruvate + H+ + Glyceraldehyde3-phosphate => CO2 + 1-deoxy-D-xylulose5-phosphate  (cytosol)
   Genes: cje:Cj0321

8. Thiamin Hydrolase (rxn32104_c), EC 3.5.99.2
   4-Methyl-5--2-hydroxyethyl-thiazole + Toxopyrimidine => H2O + Thiamin  (cytosol)
   Genes: cjs:CJS3_0429

Genes: llm:llmg_1854, psuu:Psuf_007680, cje:Cj1082c, cje:Cj0321, fin:KQS_13370, cje:Cj1458c, cje:Cj1081c, cjj:CJJ81176_1064, cjs:CJS3_0429